Gut microbiome atlas model msp_0172: Drug metabolism - other enzymes
Organism: Ruthenibacterium lactatiformans (metagenomic species pangenome msp_0172)
11 reactions.
The model file names no subsystems; reactions are grouped by the subsystem or pathway that their identifiers have in BiGG, VMH, KEGG or MetaCyc, so a group may be only a fragment of its pathway.

reaction | equation | compartment | EC | gene rule | PMID
rxn11749: 5'-deoxy-5-fluorocytidine aminohydrolase | NH3 + Doxifluridine => H2O + H+ + 5'-Deoxy-5-fluorocytidine | cytosol | 3.5.4.5 | - | -
rxn11757: 5-fluorouridine:phosphate alpha-D-ribosyltransferase | Ribose 1-phosphate + 5-FU <=> Phosphate + H+ + 5-Fluorouridine | cytosol | 2.4.2.3 | - | -
rxn11760: ATP:5-fluorouridine 5'-phosphotransferase | ATP + 5-Fluorouridine <=> ADP + 5-Fluorouridine monophosphate | cytosol | 2.7.1.48 | - | -
rxn11759: 5-fluorouridine monophosphate:diphosphate | PRPP + 5-FU => PPi + 5-Fluorouridine monophosphate | cytosol | 2.4.2.10 | - | -
rxn11761: ATP:5-fluorodeoxyuridine 5'-phosphotransferase | ATP + Floxuridine => ADP + 5-Fluorodeoxyuridine monophosphate | cytosol | 2.7.1.21 | - | -
rxn11765: 6-thioinosine 5'-monophosphate:diphosphate | PRPP + Mercaptopurine <=> PPi + 6-Thioinosine 5'-monophosphate | cytosol | 2.4.2.8 | - | -
rxn11768: 6-thioinosine 5'-monophosphate:NAD+ oxidoreductase | H2O + NAD + 6-Thioinosine 5'-monophosphate <=> NADH + H+ + 6-Thioxanthine 5'-monophosphate | cytosol | 1.1.1.205 | - | -
rxn11766: 6-methylthiopurine 5'-monophosphate ribonucleotide:diphosphate | PRPP + 6-Methylmercaptopurine => PPi + 6-Methylthioinosine-5'-monophosphate | cytosol | 2.4.2.8 | - | -
rxn11773: 6-thioguanosine monophosphate:diphosphate | PRPP + Thioguanine <=> PPi + 6-Thioguanosine monophosphate | cytosol | 2.4.2.8 | - | -
rxn11772: 6-thioxanthine 5'-monophosphate:L-glutamine amido-ligase | PPi + AMP + L-Glutamate + H+ + 6-Thioguanosine monophosphate => H2O + ATP + L-Glutamine + 6-Thioxanthine 5'-monophosphate | cytosol | 6.3.5.2 | - | -
rxn11788: SN38 glucuronide glucuronosohydrolase | H2O + SN-38G => Glucuronate + SN-38 | cytosol | 3.2.1.31 | - | -